Pathway: Galactose metabolism - Virgibacillus sp. SK37
KEGG pathway vir00052
Organism: Virgibacillus sp. SK37 (Prokaryotes > Bacteria > Bacilli > Virgibacillus)
Projected from a reference pathway through KEGG orthologs, so not all of it need apply to this organism.
Class: Metabolism > Carbohydrate metabolism

Galactose degradation, Leloir pathway, galactose => alpha-D-glucose-1P (module M00632, complete in this genome)
Step 1: D-Galactose <=> alpha-D-Galactose (R10619, EC 5.1.3.3). Catalysed by aldose 1-epimerase: X953_16820.
Step 2: alpha-D-Galactose => alpha-D-Galactose 1-phosphate. ATP + alpha-D-Galactose <=> ADP + alpha-D-Galactose 1-phosphate (R01092, EC 2.7.1.6). Catalysed by galactokinase: X953_16800.
Step 3: alpha-D-Galactose 1-phosphate + UDP-glucose <=> UDP-alpha-D-galactose + D-Glucose 1-phosphate. UDP-glucose + alpha-D-Galactose 1-phosphate <=> D-Glucose 1-phosphate + UDP-alpha-D-galactose (R00955, EC 2.7.7.12). Catalysed by UDPglucose--hexose-1-phosphate uridylyltransferase: X953_16815.
Step 4: UDP-alpha-D-galactose <=> UDP-glucose. UDP-glucose <=> UDP-alpha-D-galactose (R00291, EC 5.1.3.2). Catalysed by UDP-glucose 4-epimerase: X953_16810.

Further reactions
  D-Tagatose 6-phosphate <=> D-Tagatose 1,6-bisphosphate. D-Tagatose 6-phosphate + ATP <=> D-Tagatose 1,6-bisphosphate + ADP (R03236, EC 2.7.1.11, 2.7.1.144). Catalysed by 6-phosphofructokinase 1: X953_08705; tagatose 6-phosphate kinase: X953_15060.
  D-Tagatose 1,6-bisphosphate <=> Glycerone phosphate + D-Glyceraldehyde 3-phosphate (R01069, EC 4.1.2.40). Catalysed by tagatose 1,6-diphosphate aldolase: X953_15065.
  D-Tagatose 6-phosphate <=> D-Tagatose 1,6-bisphosphate. CTP + D-Tagatose 6-phosphate <=> CDP + D-Tagatose 1,6-bisphosphate (R03237, EC 2.7.1.11). Catalysed by 6-phosphofructokinase 1: X953_08705.
  D-Tagatose 6-phosphate <=> D-Tagatose 1,6-bisphosphate. UTP + D-Tagatose 6-phosphate <=> UDP + D-Tagatose 1,6-bisphosphate (R03238, EC 2.7.1.11). Catalysed by 6-phosphofructokinase 1: X953_08705.
  D-Tagatose 6-phosphate <=> D-Tagatose 1,6-bisphosphate. ITP + D-Tagatose 6-phosphate <=> IDP + D-Tagatose 1,6-bisphosphate (R03239, EC 2.7.1.11). Catalysed by 6-phosphofructokinase 1: X953_08705.
  Galactitol => Galactitol 1-phosphate. Galactitol + Protein N(pi)-phospho-L-histidine <=> Galactitol 1-phosphate + Protein histidine (R05570, EC 2.7.1.200). Catalysed by galactitol PTS system EIIA component: X953_15600; galactitol PTS system EIIB component: X953_15590; galactitol PTS system EIIC component: X953_15595.
  alpha-D-Glucose <=> alpha-D-Glucose 6-phosphate. ATP + alpha-D-Glucose <=> ADP + alpha-D-Glucose 6-phosphate (R01786, EC 2.7.1.2). Catalysed by glucokinase: X953_15090, X953_16725, X953_09880.
  Sucrose => D-Glucose + D-Fructose. Sucrose + H2O <=> D-Fructose + D-Glucose (R00801, EC 3.2.1.20, 3.2.1.26). Catalysed by alpha-glucosidase: X953_16025; beta-fructofuranosidase: X953_18345.
  Raffinose => Melibiose. Raffinose + H2O <=> Melibiose + D-Fructose (R02410, EC 3.2.1.26). Catalysed by beta-fructofuranosidase: X953_18345.
  Stachyose => D-Gal alpha 1->6D-Gal alpha 1->6D-Glucose. Stachyose + H2O <=> D-Gal alpha 1->6D-Gal alpha 1->6D-Glucose + D-Fructose (R03635, EC 3.2.1.26). Catalysed by beta-fructofuranosidase: X953_18345.
  D-Glucose 1-phosphate <=> UDP-glucose. UTP + D-Glucose 1-phosphate <=> Diphosphate + UDP-glucose (R00289, EC 2.7.7.9). Catalysed by UTP--glucose-1-phosphate uridylyltransferase: X953_16590.
  D-Glucose 1-phosphate <=> alpha-D-Glucose 6-phosphate (R00959, EC 5.4.2.2). Catalysed by phosphoglucomutase: X953_17650.
  D-Galactosamine 6-phosphate => D-Tagatose 6-phosphate. D-Galactosamine 6-phosphate + H2O <=> D-Tagatose 6-phosphate + Ammonia (R08365, EC 3.5.99.-). Catalysed by D-galactosamine 6-phosphate deaminase/isomerase: agaS (X953_15075).

Modules complete in this genome
  Galactose degradation, Leloir pathway, galactose => alpha-D-glucose-1P (M00632)
  UDP-Gal biosynthesis, Gal => UDP-Gal (M00554)
